One subsystem of AGORA2 Escherichia coli O104 H4 str 11 04080, a genome-scale metabolic model of Escherichia coli O104 H4 str 11 04080, version 2.01: 17 reactions and 23 genes.

- 6-Phospho-D-galactose <=> D-Tagatose 6-phosphate in the cytosol. galactose-6-phosphate isomerase (EC 5.3.1.26), encoded by BAE59_RS13210 or WP_000151732.1.
- Galactitol 1-phosphate + NAD+ <=> H+ + NADH + D-Tagatose 6-phosphate in the cytosol. Galactitol-1-phosphate dehydrogenase (EC 1.1.1.251), encoded by (BAE59_RS24480 or WP_000844245.1) or (WP_000844245.1 or BAE59_RS24480).
- D-Galactonate => 2-Dehydro-3-deoxy-D-galactonate + H2O in the cytosol. galactonate dehydratase (EC 4.2.1.6), encoded by BAE59_RS07420 or BAE59_RS07420.
- 2-Dehydro-3-deoxy-D-galactonate + ATP => 2-Dehydro-3-deoxy-D-galactonate 6-phosphate + ADP + H+ in the cytosol. 2-dehydro-3-deoxygalactonokinase (EC 2.7.1.58), encoded by BAE59_RS07430.
- 2-Dehydro-3-deoxy-D-galactonate 6-phosphate <=> Glyceraldehyde 3-phosphate + Pyruvate in the cytosol. 2-dehydro-3-deoxy-6-phosphogalactonate aldolase (EC 4.1.2.21), encoded by BAE59_RS07425 or BAE59_RS03690.
- D-Tagatose 1,6-biphosphate <=> Dihydroxyacetone phosphate + Glyceraldehyde 3-phosphate in the cytosol. Tagatose-bisphosphate aldolase (EC 4.1.2.40), encoded by BAE59_RS04105.
- Galactitol 1-phosphate + NAD+ <=> L-Tagatose 6-phosphate + NADH in the cytosol. galactitol-1-phosphate:NAD+ oxidoreductase, encoded by WP_000844245.1 or BAE59_RS24480.
- 3-Ketolactose + H2O <=> 3-Keto-beta-D-galactose + beta D-glucose in the cytosol. 3-Ketolactose galactohydrolase, encoded by BAE59_RS14755.
- H2O + Lactose => D-Galactose + D-glucose in the cytosol. b-galactosidase (EC 3.2.1.23), encoded by BAE59_RS14755 or BAE59_RS14755.
- D-Galactose + H+ + NADH <=> galactitol + NAD+ in the cytosol. D-Galactose:NAD+ 1-oxidoreductase, encoded by WP_001058807.1.
- D-Galactose + H+ + NADPH <=> galactitol + NADP+ in the cytosol. D-Galactose:NADP+ 1-Oxidoreductase (EC 1.1.1.21), encoded by WP_001058807.1.
- ATP + D-Galactose => ADP + D-galactopyranose 1-phosphate + H+ in the cytosol. Galactokinase (EC 2.7.1.6), encoded by WP_000053415.1 or BAE59_RS18695.
- D-galactopyranose 1-phosphate + H+ + UTP <=> Diphosphate + UDP-D-galactose(2-) in the cytosol. Galactose-1-Phosphate Uridylyltransferase (EC 2.7.7.10, 2.7.7.64), encoded by WP_000191531.1 or BAE59_RS18700.
- UDPglucose <=> UDP-D-galactose(2-) in the cytosol. UDPglucose 4-Epimerase (EC 5.1.3.2), encoded by WP_001265438.1 or BAE59_RS18705 or BAE59_RS24255.
- D-galactopyranose 1-phosphate + UDPglucose <=> D-Glucose 1-phosphate + UDP-D-galactose(2-) in the cytosol. UDPglucose-Hexose-1-Phosphate Uridylyltransferase (EC 2.7.7.12), no gene assigned.
- D-Glucose 1-phosphate + H+ + UTP <=> Diphosphate + UDPglucose in the cytosol. UTP-Glucose-1-Phosphate Uridylyltransferase (EC 2.7.7.9), encoded by WP_000183060.1 or WP_000718995.1 or BAE59_RS08400 or BAE59_RS24250.
- 1,4-Lactone + H2O <=> 4-Hydroxyacid + H+ in the cytosol. 1,4-Lactone hydroxyacylhydrolase, encoded by WP_000635545.1.

Subsystem: Galactose metabolism